beta-Alanine metabolism in Curtobacterium flaccumfaciens UCD-AKU
Subsystem of AGORA 1.03 Curtobacterium flaccumfaciens UCD-AKU, a genome-scale metabolic model of Curtobacterium flaccumfaciens UCD-AKU. It holds 3 reactions and 3 genes.

1. Aminobutyraldehyde Dehydrogenase (ABUTD), EC 1.2.1.-, 1.2.1.19, 1.2.1.3
   4-Aminobutanal + H2O + NAD+ -> 4-Aminobutanoate + 2 H+ + NADH  (cytosol)
   Genes: (g.31863.CDS.838 or g.31863.CDS.723) or g.31863.CDS.1359

2. 4-Aminobutyraldehyde:nad[c]+ oxidoreductase (ABUTR)
   4-Aminobutanal + H2O + NADP+ <-> 4-Aminobutanoate + 2 H+ + NADPH  (cytosol)
   Genes: g.31863.CDS.838 or g.31863.CDS.723

3. Beta-Aminopropion Aldehyde:NAD+ Oxidoreductase (BAMPPALDOX)
   beta-Aminopropion aldehyde + H2O + NAD+ -> beta-alanine + 2 H+ + NADH  (cytosol)
   Genes: g.31863.CDS.723 or g.31863.CDS.838